indole-3-acetate biosynthesis III (bacteria) in Phycisphaera mikurensis
Subsystem of Phycisphaera-mikurensis (paromita98/RECONSTRUCTION-OF-GENOME-SCALE-METABOLIC-MODEL), a genome-scale metabolic model of Phycisphaera mikurensis. It holds 8 reactions.

reaction | equation | compartment | EC | gene rule | PMID
rxn00231_c0: Acetamide amidohydrolase | H2O + Acetamide → NH3 + Acetate | cytosol | 3.5.1.4 | - | -
rxn01843_c0: 2-phenylacetamide amidohydrolase | H+ + H2O + 2-Phenylacetamide → NH3 + PACT | cytosol | 3.5.1.4 | - | -
rxn02222_c0: Indole-3-acetamide amidohydrolase | H2O + Indole-3-acetamide → NH3 + Indoleacetate | cytosol | 3.5.1.4 | - | -
rxn02275_c0: 4-Guanidinobutanamide amidohydrolase | H2O + 4-Guanidinobutanamide → NH3 + 4-Guanidinobutanoate | cytosol | 3.5.1.4 | - | -
rxn03839_c0: AMID5 | H2O + Acrylamide → NH3 + Acrylate | cytosol | 3.5.1.4 | - | -
rxn03869_c0: Acylamide aminohydrolase | H2O + Benzamide → NH3 + Benzoate | cytosol | 3.5.1.4 | - | -
rxn06522_c0: Monocarboxylic acid amide amidohydrolase | H2O + Monocarboxylic acid amide → NH3 + Carboxylic acid | cytosol | 3.5.1.4 | - | -
rxn38279_c0: Nicotinamidase | H2O + Nicotinamide → NH3 + Niacin | cytosol | 3.5.1.4 | - | -